Path2Models BMID000000142444: Primary bile acid biosynthesis
Organism: Alcanivorax dieselolei (strain DSM 16502 / CGMCC 1.3690 / B-5)
2 reactions and 1 gene.
The model assigns no subsystems; reactions are grouped by the KEGG pathway of their KEGG reaction, so a group may be only a fragment of its pathway. Arrows are two-way because the pipeline did not curate directions.

1. 3alpha,7alpha-dihydroxy-5beta-cholestanoyl-CoA 25-epimerase (MNXR18350_i), EC 5.1.99.4
   (25R)-3alpha,7alpha-dihydroxy-5beta-cholestan-26-oyl-CoA(4-) <=> (25S)-3α,7α-dihydroxy-5β-cholestanoyl-CoA  (intracellular)
   Genes: B5T_04216

2. 3alpha,7alpha,12alpha-trihydroxy-5beta-cholestan-26-oyl-CoA 25-epimerase (MNXR60899_i), EC 5.1.99.4
   (25R)-3alpha,7alpha,12alpha-trihydroxy-5beta-cholestan-26-oyl-CoA(4-) <=> (25S)-3α,7α,12α-trihydroxy-5β-cholestanoyl-CoA  (intracellular)
   Genes: B5T_04216